iCN718 strain model 470.2672: Purine metabolism (De novo)
Organism: Acinetobacter baumannii strain 470.2672
14 reactions and 15 genes.

1. Glutamine phosphoribosyldiphosphate amidotransferase, EC 2.4.2.14
   L-Glutamine + H2O + 5-Phospho-alpha-D-ribose 1-diphosphate → L-Glutamate + Diphosphate + 5-Phospho-beta-D-ribosylamine  (cytosol)
   Genes: ABAYE1280

2. Phosphoribosylamine---glycine ligase, EC 6.3.4.13
   ATP C10H12N5O13P3 + Glycine + 5-Phospho-beta-D-ribosylamine ⇌ ADP C10H12N5O10P2 + N1-(5-Phospho-D-ribosyl)glycinamide + 2 H+ + Phosphate  (cytosol)
   Genes: ABAYE1366

3. Phosphoribosylglycinamide formyltransferase, EC 2.1.2.2
   10-Formyltetrahydrofolate + N1-(5-Phospho-D-ribosyl)glycinamide → N2-Formyl-N1-(5-phospho-D-ribosyl)glycinamide + H+ + 5,6,7,8-Tetrahydrofolate  (cytosol)
   Genes: ABAYE0888 or ABAYE2179

4. Phosphoribosylformylglycinamidine synthase, EC 6.3.5.3
   ATP C10H12N5O13P3 + N2-Formyl-N1-(5-phospho-D-ribosyl)glycinamide + L-Glutamine + H2O → ADP C10H12N5O10P2 + 2-(Formamido)-N1-(5-phospho-D-ribosyl)acetamidine + L-Glutamate + H+ + Phosphate  (cytosol)
   Genes: ABAYE0912

5. Phosphoribosylformylglycinamidine cyclo-ligase, EC 6.3.3.1
   ATP C10H12N5O13P3 + 2-(Formamido)-N1-(5-phospho-D-ribosyl)acetamidine → ADP C10H12N5O10P2 + 5-amino-1-(5-phospho-D-ribosyl)imidazole + Phosphate  (cytosol)
   Genes: ABAYE0889

6. Phosphoribosylaminoimidazole carboxylase  ATP dependent
   5-amino-1-(5-phospho-D-ribosyl)imidazole + ATP C10H12N5O13P3 + CO2 + H2O → 5-amino-1-(5-phospho-D-ribosyl)imidazole-4-carboxylate + ADP C10H12N5O10P2 + 2 H+ + Phosphate  (cytosol)
   Genes: ABAYE3871 and ABAYE3872

7. Phosphoribosylaminoimidazolesuccinocarboxamide synthase, EC 6.3.2.6
   5-amino-1-(5-phospho-D-ribosyl)imidazole-4-carboxylate + L-Aspartate + ATP C10H12N5O13P3 ⇌ (S)-2-[5-Amino-1-(5-phospho-D-ribosyl)imidazole-4-carboxamido]succinate + ADP C10H12N5O10P2 + H+ + Phosphate  (cytosol)
   Genes: ABAYE0056

8. Adenylosuccinate lyase, EC 4.3.2.2
   (S)-2-[5-Amino-1-(5-phospho-D-ribosyl)imidazole-4-carboxamido]succinate ⇌ 5-Amino-1-(5-Phospho-D-ribosyl)imidazole-4-carboxamide + Fumarate  (cytosol)
   Genes: ABAYE1039

9. Phosphoribosylaminoimidazolecarboxamide formyltransferase, EC 2.1.2.3
   10-Formyltetrahydrofolate + 5-Amino-1-(5-Phospho-D-ribosyl)imidazole-4-carboxamide ⇌ 5-Formamido-1-(5-phospho-D-ribosyl)imidazole-4-carboxamide + 5,6,7,8-Tetrahydrofolate  (cytosol)
   Genes: ABAYE1367

10. IMP cyclohydrolase, EC 2.1.2.3, 3.5.4.10
   H2O + IMP ⇌ 5-Formamido-1-(5-phospho-D-ribosyl)imidazole-4-carboxamide  (cytosol)
   Genes: ABAYE1367

11. Adenylsuccinate lyase, EC 4.3.2.2
   N6-(1,2-Dicarboxyethyl)-AMP ⇌ AMP C10H12N5O7P + Fumarate  (cytosol)
   Genes: ABAYE1039

12. Adenylosuccinate synthase, EC 6.3.4.4
   L-Aspartate + GTP C10H12N5O14P3 + IMP → N6-(1,2-Dicarboxyethyl)-AMP + GDP C10H12N5O11P2 + 2 H+ + Phosphate  (cytosol)
   Genes: ABAYE2592

13. IMP dehydrogenase, EC 1.1.1.205
   H2O + IMP + Nicotinamide adenine dinucleotide → H+ + Nicotinamide adenine dinucleotide - reduced + Xanthosine 5'-phosphate  (cytosol)
   Genes: ABAYE0166

14. GMP synthase, EC 6.3.5.2
   ATP C10H12N5O13P3 + L-Glutamine + H2O + Xanthosine 5'-phosphate → AMP C10H12N5O7P + L-Glutamate + GMP C10H12N5O8P + 2 H+ + Diphosphate  (cytosol)
   Genes: ABAYE1456 or ABAYE3740